One subsystem of AGORA2 Escherichia fergusonii B253, a genome-scale metabolic model of Escherichia fergusonii B253, version 2.01: 35 reactions and 22 genes.

reaction | equation | compartment | EC | gene rule | PMID
glucosamine-1-phosphate N-acetyltransferase | Acetyl-CoA + D-Glucosamine 1-phosphate => N-Acetyl-D-glucosamine 1-phosphate + CoA + H+ | cytosol | 2.3.1.157 | 550694.3.4062_5_4.peg | -
glutamine synthetase (uaaAgld) | ATP + Ammonium + Undecaprenyl-diphospho-N-acetylmuramoyl-(N-acetylglucosamine)-L-alanyl-D-glutamyl-L-lysyl-D-alanyl-D-alanine => ADP + H+ + phosphate + Undecaprenyl-diphospho-N-acetylmuramoyl-(N-acetylglucosamine)-L-alanyl-D-glutaminyl-L-lysyl-D-alanyl-D-alanine | cytosol | 6.3.1.2 | ERIG_RS03330 | -
Hexadecanoyl(palmitoyl)-glycerol-3-phosphate O-acyltransferase | Glycerol 3-phosphate + fa6coa,Iso-C16:0 CoA Isohexadecanoyl-CoA <=> 1-hexadecanoyl-sn-glycerol 3-phosphate + CoA | cytosol | - | ERIG_RS05850 or (ERIG_RS15080 and ERIG_RS20920) | -
phosphoglucosamine mutase | D-Glucosamine 1-phosphate <=> D-Glucosamine 6-phosphate | cytosol | 5.4.2.10 | 550694.3.98_3.peg | -
Stearoyl-glycerol-3-phosphate O-acyltransferase | Glycerol 3-phosphate + Stearoyl-CoA (n-C18:0CoA) => 1-octadecanoyl-sn-glycerol 3-phosphate + CoA | cytosol | - | ERIG_RS05850 or (ERIG_RS15080 and ERIG_RS20920) | -
Tetradecanoyl-CoA(myristoyl)-glycerol-3-phosphate O-acyltransferase | Glycerol 3-phosphate + Tetradecanoyl-CoA (n-C14:0CoA) <=> 1-tetradecanoyl-sn-glycerol 3-phosphate + CoA | cytosol | - | ERIG_RS05850 or (ERIG_RS15080 and ERIG_RS20920) | -
dTDP-4-amino-4,6-dideoxy-D-glucose transaminase | dTDP-4-dehydro-6-deoxy-alpha-D-glucose(2-) + L-glutamate => 2-Oxoglutarate + dTDP-4-amino-4,6-dideoxy-D-galactose | cytosol | 2.6.1.59 | ERIG_RS00885 | -
dTDP-4-amino-4,6-dideoxy-D-glucose acetyltransferase | Acetyl-CoA + dTDP-4-amino-4,6-dideoxy-D-galactose => CoA + dTDP-4-acetamido-4,6-dideoxy-D-galactose + H+ | cytosol | 2.3.1.210 | ERIG_RS00890 | -
DTDP-4-Dehydrorhamnose 3, 5-Epimerase | dTDP-4-dehydro-6-deoxy-alpha-D-glucose(2-) => dTDP-4-dehydro-6-deoxy-L-mannose(2-) | cytosol | 5.1.3.13 | ERIG_RS16410 | -
myristoyl-lipoteichoic acid synthesis (n=24), linked, N-acetylglucosamine substituted | Myristoyllipoteichoic acid (n=24), linked, unsubstituted + 24 UDP-N-acetyl-alpha-D-glucosamine(2-) <=> 24 H+ + Myristoyllipoteichoic acid (n=24), linked, N-acetyl-D-glucosamine + 24 UDP | cytosol | 2.7.8.- | ERIG_RS00920 | -
palmitoyl-lipoteichoic acid synthesis (n=24), linked, N-acetylglucosamine substituted | Palmitoyllipoteichoic acid (n=24), linked, unsubstituted + 24 UDP-N-acetyl-alpha-D-glucosamine(2-) <=> 24 H+ + Palmitoyllipoteichoic acid (n=24), linked, N-acetyl-D-glucosamine + 24 UDP | cytosol | 2.7.8.- | ERIG_RS00920 | -
stearoyl-lipoteichoic acid synthesis (n=24), linked, N-acetylglucosamine substituted | Stearoyllipoteichoic acid (n=24), linked, unsubstituted + 24 UDP-N-acetyl-alpha-D-glucosamine(2-) <=> 24 H+ + Stearoyllipoteichoic acid (n=24), linked, N-acetyl-D-glucosamine + 24 UDP | cytosol | 2.7.8.- | ERIG_RS00920 | -
anteisopentadecanoyl-lipoteichoic acid synthesis (n=24), linked, N-acetylglucosamine substituted | Anteisopentadecanoyllipoteichoic acid (n=24), linked, unsubstituted + 24 UDP-N-acetyl-alpha-D-glucosamine(2-) <=> Anteisopentadecanoyllipoteichoic acid (n=24), linked, N-acetyl-D-glucosamine + 24 H+ + 24 UDP | cytosol | 2.7.8.- | ERIG_RS00920 | -
anteisoheptadecanoyl-lipoteichoic acid synthesis (n=24), linked, N-acetylglucosamine substituted | Anteisoheptadecanoyllipoteichoic acid (n=24), linked, unsubstituted + 24 UDP-N-acetyl-alpha-D-glucosamine(2-) <=> Anteisoheptadecanoyllipoteichoic acid (n=24), linked, N-acetyl-D-glucosamine + 24 H+ + 24 UDP | cytosol | 2.7.8.- | ERIG_RS00920 | -
isotetradecanoyl-lipoteichoic acid synthesis (n=24), linked, N-acetylglucosamine substituted | Isotetradecanoyllipoteichoic acid (n=24), linked, unsubstituted + 24 UDP-N-acetyl-alpha-D-glucosamine(2-) <=> 24 H+ + Isotetradecanoyllipoteichoic acid (n=24), linked, N-acetyl-D-glucosamine + 24 UDP | cytosol | 2.7.8.- | ERIG_RS00920 | -
isopentadecanoyl-lipoteichoic acid synthesis (n=24), linked, N-acetylglucosamine substituted | Isopentadecanoyllipoteichoic acid (n=24), linked, unsubstituted + 24 UDP-N-acetyl-alpha-D-glucosamine(2-) <=> 24 H+ + Isopentadecanoyllipoteichoic acid (n=24), linked, N-acetyl-D-glucosamine + 24 UDP | cytosol | 2.7.8.- | ERIG_RS00920 | -
isohexadecanoyl-lipoteichoic acid synthesis (n=24), linked, N-acetylglucosamine substituted | Isohexadecanoyllipoteichoic acid (n=24), linked, unsubstituted + 24 UDP-N-acetyl-alpha-D-glucosamine(2-) <=> 24 H+ + Isohexadecanoyllipoteichoic acid (n=24), linked, N-acetyl-D-glucosamine + 24 UDP | cytosol | 2.7.8.- | ERIG_RS00920 | -
isoheptadecanoyl-lipoteichoic acid synthesis (n=24), linked, N-acetylglucosamine substituted | Isoheptadecanoyllipoteichoic acid (n=24), linked, unsubstituted + 24 UDP-N-acetyl-alpha-D-glucosamine(2-) <=> 24 H+ + Isoheptadecanoyllipoteichoic acid (n=24), linked, N-acetyl-D-glucosamine + 24 UDP | cytosol | 2.7.8.- | ERIG_RS00920 | -
teichuronic acid n=45 unlinked GalNAc-GlcA repeated | 45 UDP-N-acetyl-D-galactosamine(2-) + 45 UDP-D-glucuronate <=> 45 H+ + teichuronic acid (GlcA + GalNac, 45 repeating unit) + 45 UDP + 45 UMP | cytosol | - | unknown genes and ERIG_RS16380 and unknown genes | -
UDP-N-acetylenolpyruvoylglucosamine reductase | H+ + NADPH + UDP-N-acetyl-3-O-(1-carboxyvinyl)-D-glucosamine => NADP+ + UDP-N-acetylmuramate | cytosol | 1.1.1.158 | ERIG_RS00255 | -
UDP-N-acetylmuramoyl-L-alanine synthetase | L-alanine + ATP + UDP-N-acetylmuramate => ADP + H+ + phosphate + UDP-N-acetylmuramoyl-L-alanine | cytosol | 6.3.2.8 | ERIG_RS08120 | -
UDP-N-acetylmuramoyl-L-alanyl-D-glutamate synthetase | ATP + D-Glutamate + UDP-N-acetylmuramoyl-L-alanine => ADP + H+ + phosphate + UDP-N-acetylmuramoyl-L-alanyl-D-glutamate | cytosol | 6.3.2.9 | ERIG_RS08105 | -
UDP-N-acetylmuramoyl-L-alanyl-D-glutamyl-meso-2,6-diaminopimelate synthetase | meso-2,6-Diaminoheptanedioate + ATP + UDP-N-acetylmuramoyl-L-alanyl-D-glutamate => ADP + H+ + phosphate + UDP-N-acetylmuramoyl-L-alanyl-D-gamma-glutamyl-meso-2,6-diaminopimelate | cytosol | 6.3.2.13 | ERIG_RS08090 | -
UDP-N-acetylmuramoyl-L-alanyl-D-glutamyl-meso-2,6-diaminopimeloyl-D-alanyl-D-alanine synthetase | D-Alanyl-D-alanine + ATP + UDP-N-acetylmuramoyl-L-alanyl-D-gamma-glutamyl-meso-2,6-diaminopimelate => ADP + H+ + phosphate + UDP-N-acetylmuramoyl-L-alanyl-D-glutamyl-meso-2,6-diaminopimeloyl-D-alanyl-D-alanine | cytosol | 6.3.2.15 | - | -
phospho-N-acetylmuramoyl-pentapeptide-transferase (meso-2,6-diaminopimelate) | Undecaprenyl phosphate + UDP-N-acetylmuramoyl-L-alanyl-D-glutamyl-meso-2,6-diaminopimeloyl-D-alanyl-D-alanine => Undecaprenyl-diphospho-N-acetylmuramoyl-L-alanyl-D-glutamyl-meso-2,6-diaminopimeloyl-D-alanyl-D-alanine + UMP | cytosol | 2.7.8.13 | ERIG_RS08100 | -
UDP-N-acetylglucosamine-N-acetylmuramyl-(pentapeptide)pyrophosphoryl-undecaprenol N-acetylglucosamine transferase | UDP-N-acetyl-alpha-D-glucosamine(2-) + Undecaprenyl-diphospho-N-acetylmuramoyl-L-alanyl-D-glutamyl-meso-2,6-diaminopimeloyl-D-alanyl-D-alanine => H+ + Undecaprenyl-diphospho-N-acetylmuramoyl-(N-acetylglucosamine)-L-ala-D-glu-meso-2,6-diaminopimeloyl-D-ala-D-ala + UDP | cytosol | 2.4.1.227 | ERIG_RS08115 | -
glutamine synthetase (uaagmda) | ATP + Ammonium + Undecaprenyl-diphospho-N-acetylmuramoyl-(N-acetylglucosamine)-L-ala-D-glu-meso-2,6-diaminopimeloyl-D-ala-D-ala => ADP + H+ + phosphate + Undecaprenyl-diphospho-N-acetylmuramoyl-(N-acetylglucosamine)-L-alanyl-D-glutaminyl-meso-2,6-diaminopimeloyl-D-alanyl-D-alanine | cytosol | 6.3.1.2 | ERIG_RS03330 | -
Peptidoglycan subunit synthesis | Peptidoglycan polymer (n-1 subunits) + H+ + Undecaprenyl-diphospho-N-acetylmuramoyl-(N-acetylglucosamine)-L-ala-D-glu-meso-2,6-diaminopimeloyl-D-ala-D-ala => Peptidoglycan polymer (n subunits) + CO2 + Undecaprenyl diphosphate | cytosol | - | ERIG_RS05035 or ERIG_RS08400 | -
undecaprenyl-diphosphatase | H2O + Undecaprenyl diphosphate => H+ + phosphate + Undecaprenyl phosphate | cytosol | 3.6.1.27 | ERIG_RS20910 | -
UDP-N-acetylglucosamine:undecaprenylphosphate N-acetylglucosamine -1-phosphate transferase | UDP-N-acetyl-alpha-D-glucosamine(2-) + Undecaprenyl phosphate => UMP + Undecaprenyl diphospho N-acetyl-glucosamine | cytosol | 2.7.8.33 | ERIG_RS00920 | -
phospho-N-acetylmuramoyl-pentapeptide-transferase (gamma-glutamate) | UDP-N-acetylmuramoyl-L-alanyl-gamma-D-glutamyl-L-lysyl-D-alanyl-D-alanine + Undecaprenyl phosphate => Undecaprenyl-diphospho-N-acetylmuramoyl-L-alanyl-gamma-D-glutamyl-L-lysyl-D-alanyl-D-alanine + UMP | cytosol | 2.7.8.13 | ERIG_RS08100 | -
UDP-N-acetylglucosamine-N-acetylmuramyl-(pentapeptide)pyrophosphoryl-undecaprenol N-acetylglucosamine transferase | Undecaprenyl-diphospho-N-acetylmuramoyl-L-alanyl-gamma-D-glutamyl-L-lysyl-D-alanyl-D-alanine + UDP-N-acetyl-alpha-D-glucosamine(2-) => H+ + Undecaprenyl-diphospho-N-acetylmuramoyl-(N-acetylglucosamine)-L-alanyl-gamma-D-glutamyl-L-lysyl-D-alanyl-D-alanine + UDP | cytosol | 2.4.1.227 | ERIG_RS08115 | -
glutamine synthetase (uaaGgla) | ATP + Ammonium + Undecaprenyl-diphospho-N-acetylmuramoyl-(N-acetylglucosamine)-L-alanyl-gamma-D-glutamyl-L-lysyl-D-alanyl-D-alanine => ADP + H+ + phosphate + Undecaprenyl-diphospho-N-acetylmuramoyl-(N-acetylglucosamine)-L-alanyl-D-isoglutaminyl-L-lysyl-D-alanyl-D-alanine | cytosol | 6.3.1.2 | ERIG_RS03330 | -
Undecaprenyl diphosphate synthase | Farnesyl diphosphate + 8 Isopentenyl diphosphate => 8 Diphosphate + Undecaprenyl diphosphate | cytosol | 2.5.1.31 | ERIG_RS08520 | -
URFGTT | 2-Octaprenyl-6-methoxy-1,4-benzoquinone + S-Adenosyl-L-methionine => 2-Octaprenyl-3-methyl-6-methoxy-1,4-benzoquinone + S-Adenosyl-L-homocysteine + H+ | cytosol | 2.1.1.- | 550694.3.4497_13.peg | -

Subsystem: Cell wall biosynthesis